AGORA2 Enterococcus faecalis B2685: Heme synthesis
Organism: Enterococcus faecalis B2685
7 reactions and 2 genes.

1. Ferrochelatase, Cytosol (FCLTc)
   Fe2+ + Protoporphyrin => 2 H+ + Protoheme  (cytosol)
   Genes: SOI_RS14345

2. glutamate-1-semialdehyde aminotransferase (G1SAT), EC 5.4.3.8
   L-Glutamate 1-semialdehyde <=> 5-Amino-4-oxopentanoate  (cytosol)

3. Porphobilinogen Synthase (PPBNGS), EC 4.2.1.24
   2 5-Amino-4-oxopentanoate => 2 H2O + H+ + Porphobilinogen  (cytosol)

4. Hydroxymethylbilane Synthase (HMBS), EC 2.5.1.61, 4.3.1.8
   H2O + 4 Porphobilinogen => Hydroxymethylbilane + 4 Ammonium  (cytosol)

5. Uroporphyrinogen-Iii Synthase (UPP3S), EC 4.2.1.75
   Hydroxymethylbilane => H2O + Uroporphyrinogen III  (cytosol)

6. Uroporphyrinogen Decarboxylase (Uroporphyrinogen Iii) (UPPDC1), EC 4.1.1.37
   4 H+ + Uroporphyrinogen III => 4 CO2 + Coproporphyrinogen III  (cytosol)

7. Coproporphyrinogen Oxidase (O2 Required) (CPPPGO), EC 1.3.3.3
   Coproporphyrinogen III + 2 H+ + O2 => 2 CO2 + 2 H2O + Protoporphyrinogen IX  (cytosol)
   Genes: SOI_RS11085

Genes: SOI_RS11085, SOI_RS14345